One subsystem of Gut microbiome atlas model msp_1168, a genome-scale metabolic model of Peptoniphilus harei (metagenomic species pangenome msp_1168): 8 reactions.
The model file names no subsystems; reactions are grouped by the subsystem or pathway that their identifiers have in BiGG, VMH, KEGG or MetaCyc, so a group may be only a fragment of its pathway.

- NADH + H+ + Glycerone -> NAD + Glycerol in the cytosol. Glycerol:NAD+ oxidoreductase (EC 1.1.1.6), no gene assigned.
- ATP + Glycerol -> ADP + Glycerol-3-phosphate in the cytosol. ATP:glycerol 3-phosphotransferase (EC 2.7.1.30), no gene assigned.
- Glycerol-3-phosphate + Acyl-CoA -> CoA + 1-Acyl-sn-glycerol 3-phosphate in the cytosol. acyl-CoA:sn-glycerol-3-phosphate 1-O-acyltransferase (EC 2.3.1.15), no gene assigned.
- 1-Acyl-sn-glycerol 3-phosphate + Acyl-CoA -> CoA + 1,2-diacyl-sn-glycerol 3-phosphate in the cytosol. 1-acylglycerol-3-phosphate O-acyltransferase (EC 2.3.1.51), no gene assigned.
- H2O + Glyceride -> Carboxylic acid + H+ + Glycerol in the cytosol. Glycerol-ester acylhydrolase (EC 3.1.1.23, 3.1.1.79), no gene assigned.
- H2O + NAD + D-Glyceraldehyde -> NADH + 2 H+ + Glycerate in the cytosol. D-Glyceraldehyde:NAD+ oxidoreductase (EC 1.2.1.3), no gene assigned.
- Phosphatidylglycerol + Diglucosyl-diacylglycerol <-> 1,2-Diacyl-sn-glycerol + Glycerophosphoglycoglycerolipid in the cytosol. Phosphatidylglycerol:membrane-derived-oligosaccharide-D-glucose (EC 2.7.8.20), no gene assigned.
- ATP + 1,2-Diacyl-sn-glycerol -> ADP + 1,2-diacyl-sn-glycerol 3-phosphate in the cytosol. ATP:1,2-diacylglycerol 3-phosphotransferase (EC 2.7.1.107), no gene assigned.

Subsystem: Glycerolipid metabolism